One subsystem of Path2Models BMID000000140939, a genome-scale metabolic model of Lactobacillus johnsonii (strain CNCM I-12250 / La1 / NCC 533): 1 reaction and 2 genes.
The model assigns no subsystems; reactions are grouped by the KEGG pathway of their KEGG reaction, so a group may be only a fragment of its pathway. Arrows are two-way because the pipeline did not curate directions.

1. L-glutamate:tRNA(Glu) ligase (AMP-forming), EC 6.1.1.17, 6.1.1.24
   ATP + L-glutamate + tRNA(Glu) ⇌ diphosphate(3-) + AMP + L-glutamyl-tRNA(Glu)  (intracellular)
   Genes: LJ0399 or MetaCyc_GJN3_420_MONOMER

Subsystem: Porphyrin and chlorophyll metabolism